One subsystem of Gut microbiome atlas model msp_0802, a genome-scale metabolic model of Bacteroidales bacterium H3 (metagenomic species pangenome msp_0802): 61 reactions.
The model file names no subsystems; reactions are grouped by the subsystem or pathway that their identifiers have in BiGG, VMH, KEGG or MetaCyc, so a group may be only a fragment of its pathway.

1. ATP phosphohydrolase (protein-secreting), EC 3.6.1.3, 3.6.1.5, 3.6.1.8, 3.6.1.15, 3.6.3.1, 3.6.3.2, 3.6.3.3, 3.6.3.4, 3.6.3.5, 3.6.3.6, 3.6.3.7, 3.6.3.8, 3.6.3.9, 3.6.3.10, 3.6.3.11, 3.6.3.12, 3.6.3.14, 3.6.3.15, 3.6.3.16, 3.6.3.17, 3.6.3.18, 3.6.3.19, 3.6.3.20, 3.6.3.21, 3.6.3.22, 3.6.3.23, 3.6.3.24, 3.6.3.25, 3.6.3.26, 3.6.3.27, 3.6.3.28, 3.6.3.29, 3.6.3.30, 3.6.3.31, 3.6.3.32, 3.6.3.33, 3.6.3.34, 3.6.3.35, 3.6.3.36, 3.6.3.37, 3.6.3.38, 3.6.3.39, 3.6.3.40, 3.6.3.41, 3.6.3.42, 3.6.3.43, 3.6.3.44, 3.6.3.46, 3.6.3.47, 3.6.3.48, 3.6.3.49, 3.6.3.50, 3.6.3.51, 3.6.3.52, 3.6.3.53, 3.6.4.1, 3.6.4.2, 3.6.4.3, 3.6.4.4, 3.6.4.5, 3.6.4.6, 3.6.4.7, 3.6.4.8, 3.6.4.9, 3.6.4.10, 3.6.4.11, 3.6.1.-
   H2O + ATP → ADP + Phosphate + H+  (cytosol)

2. ATP pyrophosphate-lyase (cyclizing), EC 4.6.1.1
   ATP → PPi + cAMP  (cytosol)

3. ATP:AMP phosphotransferase, EC 2.7.4.3
   ATP + AMP ⇌ 2 ADP  (cytosol)

4. AMP phosphoribohydrolase, EC 3.2.2.4
   H2O + AMP ⇌ ribose-5-phosphate + Adenine  (cytosol)

5. AMP:pyrophosphate phosphoribosyltransferase, EC 2.4.2.7, 2.4.2.8
   PRPP + Adenine → PPi + AMP  (cytosol)

6. Adenosine:orthophosphate ribosyltransferase, EC 2.4.2.1
   Phosphate + H+ + Adenosine ⇌ Adenine + Ribose 1-phosphate  (cytosol)

7. Deoxyadenosine:orthophosphate ribosyltransferase, EC 2.4.2.1, 2.4.2.4
   Phosphate + H+ + Deoxyadenosine ⇌ Adenine + deoxyribose-1-phosphate  (cytosol)

8. Deoxyguanosine:orthophosphate ribosyltransferase, EC 2.4.2.1, 2.4.2.4
   Phosphate + H+ + Deoxyguanosine ⇌ Guanine + deoxyribose-1-phosphate  (cytosol)

9. GMP:pyrophosphate phosphoribosyltransferase, EC 2.4.2.7, 2.4.2.8, 2.4.2.22
   PRPP + Guanine → PPi + GMP  (cytosol)

10. ATP:(d)GMP phosphotransferase, EC 2.7.4.8
   ATP + GMP ⇌ ADP + GDP  (cytosol)

11. Guanosine 5'-monophosphate phosphohydrolase, EC 3.1.3.5, 3.1.3.5
   H2O + GMP → Phosphate + H+ + Guanosine  (cytosol)

12. guanosine:orthophosphate ribosyltransferase, EC 2.4.2.1, 2.4.2.15
   Phosphate + H+ + Guanosine ⇌ Guanine + Ribose 1-phosphate  (cytosol)

13. inosine:orthophosphate ribosyltransferase, EC 2.4.2.1, 2.4.2.15
   Phosphate + H+ + Inosine ⇌ HYXN + Ribose 1-phosphate  (cytosol)

14. IMP:pyrophosphate phosphoribosyltransferase, EC 2.4.2.8
   PRPP + HYXN → PPi + IMP  (cytosol)

15. Inosine 5'-monophosphate phosphohydrolase, EC 3.1.3.5, 3.1.3.5
   H2O + IMP → Phosphate + H+ + Inosine  (cytosol)

16. IMP 1,2-hydrolase (decyclizing), EC 3.5.4.10
   H2O + IMP ⇌ FAICAR  (cytosol)

17. IMP:NAD+ oxidoreductase, EC 1.1.1.205
   H2O + NAD + IMP ⇌ NADH + H+ + XMP  (cytosol)

18. Xanthosine-5'-phosphate:ammonia ligase (AMP-forming), EC 6.3.4.1, 6.3.5.2
   ATP + NH3 + XMP ⇌ PPi + AMP + H+ + GMP  (cytosol)

19. Xanthosine-5'-phosphate:L-glutamine amido-ligase (AMP-forming), EC 6.3.5.2
   H2O + ATP + L-Glutamine + XMP → PPi + AMP + L-Glutamate + H+ + GMP  (cytosol)

20. Xanthosine 5'-phosphate phosphohydrolase, EC 3.1.3.5, 3.1.3.5
   H2O + XMP → Phosphate + H+ + Xanthosine  (cytosol)

21. Xanthosine:orthophosphate ribosyltransferase, EC 2.4.2.1
   Phosphate + H+ + Xanthosine ⇌ XAN + Ribose 1-phosphate  (cytosol)

22. Xanthine:NAD+ oxidoreductase, EC 1.17.1.4, 1.1.1.204
   H2O + NAD + HYXN ⇌ NADH + H+ + XAN  (cytosol)

23. xanthine:NAD+ oxidoreductase, EC 1.17.1.4, 1.1.1.204
   H2O + NAD + XAN → NADH + H+ + Urate  (cytosol)

24. XMP:pyrophosphate phosphoribosyltransferase, EC 2.4.2.22, 2.4.2.8
   PRPP + XAN → PPi + XMP  (cytosol)

25. IMP:L-aspartate ligase (GDP-forming), EC 6.3.4.4
   GTP + L-Aspartate + IMP ⇌ Phosphate + GDP + 2 H+ + Adenylosuccinate  (cytosol)

26. N6-(1,2-Dicarboxyethyl)AMP AMP-lyase, EC 4.3.2.2
   Adenylosuccinate ⇌ AMP + Fumarate  (cytosol)

27. 1-(5'-Phosphoribosyl)-5-amino-4-(N-succinocarboxamide)-imidazole, EC 4.3.2.2
   SAICAR ⇌ Fumarate + AICAR  (cytosol)

28. 10-Formyltetrahydrofolate:5'-phosphoribosyl-5-amino-4-, EC 2.1.2.3
   10-Formyltetrahydrofolate + AICAR → Tetrahydrofolate + FAICAR  (cytosol)

29. Deoxyinosine:orthophosphate ribosyltransferase, EC 2.4.2.1, 2.4.2.4
   Phosphate + H+ + Deoxyinosine ⇌ HYXN + deoxyribose-1-phosphate  (cytosol)

30. Adenosine 5'-monophosphate phosphohydrolase, EC 3.1.3.5, 3.1.3.5
   H2O + AMP → Phosphate + H+ + Adenosine  (cytosol)

31. ATP:nucleoside-diphosphate phosphatransferase, EC 2.7.4.6
   ATP + GDP ⇌ ADP + GTP  (cytosol)

32. ATP:nucleoside-diphosphate phosphatransferase, EC 2.7.4.6
   ATP + NDP ⇌ ADP + NTP  (cytosol)

33. Guanosine 5'-triphosphate pyrophosphohydrolase, EC 3.6.1.8, 3.6.1.19
   H2O + GTP → PPi + GMP  (cytosol)

34. ATP:GTP 3'-pyrophosphotransferase, EC 2.7.6.5
   ATP + GTP → AMP + Guanosine 5'-triphosphate,3'-diphosphate  (cytosol)

35. GTP pyrophosphate-lyase (cyclizing), EC 4.6.1.1, 4.6.1.2
   GTP → PPi + cGMP  (cytosol)

36. ATP:nucleoside-diphosphate phosphatransferase, EC 2.7.4.6
   ATP + IDP ⇌ ADP + ITP  (cytosol)

37. Inosine 5'-triphosphate pyrophosphohydrolase, EC 3.6.1.8, 3.6.1.19
   H2O + ITP → PPi + IMP  (cytosol)

38. 5-Phosphoribosylamine:pyrophosphate phosphoribosyltransferase, EC 2.4.2.14
   H2O + L-Glutamine + PRPP → PPi + L-Glutamate + 5-Phosphoribosylamine  (cytosol)

39. 5-Phospho-D-ribosylamine:glycine ligase (ADP-forming), EC 6.3.4.13
   ATP + Glycine + 5-Phosphoribosylamine → ADP + Phosphate + H+ + GAR  (cytosol)

40. 10-Formyltetrahydrofolate:5'-phosphoribosylglycinamide, EC 2.1.2.2
   10-Formyltetrahydrofolate + GAR → H+ + Tetrahydrofolate + N-Formyl-GAR  (cytosol)

41. 5'-Phosphoribosylformylglycinamide:L-glutamine amido-ligase, EC 6.3.5.3
   H2O + ATP + L-Glutamine + N-Formyl-GAR → ADP + Phosphate + L-Glutamate + H+ + 5'-Phosphoribosylformylglycinamidine  (cytosol)

42. 2-(Formamido)-N1-(5-phosphoribosyl)acetamidine cyclo-ligase, EC 6.3.3.1
   ATP + 5'-Phosphoribosylformylglycinamidine ⇌ ADP + Phosphate + H+ + AIR  (cytosol)

43. APS:ATP adenylyltransferase, EC 2.7.7.53
   ATP + APS → Sulfate + H+ + AppppA  (cytosol)

44. ADP:ATP adenylyltransferase, EC 2.7.7.53
   Phosphate + H+ + AppppA → ATP + ADP  (cytosol)

45. XTP pyrophosphohydrolase, EC 3.6.1.19
   H2O + XTP → PPi + XMP  (cytosol)

46. ATP:nucleoside-diphosphate phosphatransferase, EC 2.7.4.6
   ATP + dIDP ⇌ ADP + dITP  (cytosol)

47. 2'-Deoxyinosine-5'-triphosphate pyrophosphohydrolase, EC 3.6.1.19
   H2O + dITP → PPi + dIMP  (cytosol)

48. 2',3'-Cyclic AMP 3'-nucleotidohydrolase, EC 3.1.4.16
   H2O + 2',3'-Cyclic AMP → 3'-AMP  (cytosol)

49. 3'-Adenosine monophosphate phosphohydrolase, EC 3.1.3.6
   H2O + 3'-AMP → Phosphate + H+ + Adenosine  (cytosol)

50. 1-(5'-Phosphoribosyl)-5-amino-4-imidazolecarboxamide:pyrophosphate, EC 2.4.2.7
   PRPP + 5-Amino-4-imidazolecarboxyamide → PPi + AICAR  (cytosol)

51. 1-(5-Phosphoribosyl)-5-amino-4-carboxyimidazole:L-aspartate ligase, EC 6.3.2.6
   ATP + L-Aspartate + 5'-Phosphoribosyl-4-carboxy-5-aminoimidazole → ADP + Phosphate + 2 H+ + SAICAR  (cytosol)

52. 2',3'-Cyclic GMP 3'-nucleotidohydrolase, EC 3.1.4.16
   H2O + 2',3'-Cyclic GMP → Gp  (cytosol)

53. Guanosine 3'-phosphate phosphohydrolase, EC 3.1.3.6
   H2O + Gp → Phosphate + H+ + Guanosine  (cytosol)

54. 5-carboxyamino-1-(5-phospho-D-ribosyl)imidazole carboxymutase, EC 5.4.99.18
   5'-Phosphoribosyl-4-carboxy-5-aminoimidazole → H+ + 5-phosphoribosyl-5-carboxyaminoimidazole  (cytosol)

55. Ribonucleotide reductase: GDP, EC 1.17.4.1
   GDP + trdrd → H2O + dGDP + trdox  (cytosol)

56. ATP:nucleoside-diphosphate phosphatransferase, EC 2.7.4.6
   ATP + dGDP ⇌ ADP + dGTP  (cytosol)

57. 2'-Deoxyguanosine 5'-triphosphate pyrophosphohydrolase, EC 3.6.1.19
   H2O + dGTP → PPi + dGMP  (cytosol)

58. 2'-Deoxyguanosine 5'-monophosphate phosphohydrolase, EC 3.1.3.5, 3.1.3.5
   H2O + dGMP → Phosphate + H+ + Deoxyguanosine  (cytosol)

59. dGTP triphosphohydrolase, EC 3.1.5.1
   H+ + Deoxyguanosine + Triphosphate → H2O + dGTP  (cytosol)

60. ATP:(d)GMP phosphotransferase, EC 2.7.4.12, 2.7.4.8
   ATP + dGMP ⇌ ADP + dGDP  (cytosol)

61. Ribonucleotide reductase: GTP, EC 1.17.4.2
   GTP + trdrd → H2O + dGTP + trdox  (cytosol)

Subsystem: Purine metabolism